Tryptophan metabolism in Escherichia coli 90 0039
Subsystem of AGORA2 Escherichia coli 90 0039, a genome-scale metabolic model of Escherichia coli 90 0039, version 2.01. It holds 18 reactions and 24 genes.

1. 5-Hydroxy-L-Tryptophan Decarboxy-Lyase (5HLTDL), EC 4.1.1.28
   5-hydroxy-L-tryptophan + H+ => CO2 + Serotonin  (cytosol)
   Genes: WP_001005582.1 or BC82_RS03250

2. 5-Hydroxykynurenamine Decarboxy-Lyase (5HXKYNDCL), EC 4.1.1.28
   5-hydroxykynurenine + H+ => 5-Hydroxykynurenamine + CO2  (cytosol)
   Genes: WP_001005582.1 or BC82_RS03250

3. Acetyl Coenzyme A C-Acetyltransferase (ACACT1r), EC 2.3.1.9
   2 Acetyl-CoA <=> Acetoacetyl-CoA + CoA  (cytosol)
   Genes: (BC82_RS11345 or BC82_RS03815) or (WP_000656027.1 or BC82_RS03815 or BC82_RS11345 or BC82_RS08885)

4. anthranilate synthase (ANS), EC 4.1.3.27
   chorismate + L-glutamine => anthranilate + L-glutamate + H+ + Pyruvate  (cytosol)
   Genes: 1005401.3.1665_2_5.peg or 1005401.3.1666_1.peg

5. anthranilate phosphoribosyltransferase (ANPRT), EC 2.4.2.18
   anthranilate + 5-Phospho-alpha-D-ribose 1-diphosphate => Diphosphate + N-(5-Phospho-D-ribosyl)anthranilate  (cytosol)
   Genes: 1005401.3.1665_2_5.peg

6. phosphoribosylanthranilate isomerase (PRAI), EC 5.3.1.24
   N-(5-Phospho-D-ribosyl)anthranilate <=> 1-(2-Carboxyphenylamino)-1-deoxy-D-ribulose 5-phosphate  (cytosol)
   Genes: 1005401.3.1664_9_6.peg

7. indole-3-glycerol-phosphate synthase (IGPS), EC 4.1.1.48
   1-(2-Carboxyphenylamino)-1-deoxy-D-ribulose 5-phosphate + H+ => C-(3-Indolyl)-glycerol 3-phosphate + CO2 + H2O  (cytosol)
   Genes: 1005401.3.1664_9_6.peg

8. tryptophan synthase (indoleglycerol phosphate) (TRPS1), EC 4.2.1.20
   C-(3-Indolyl)-glycerol 3-phosphate + L-serine => Glyceraldehyde 3-phosphate + H2O + L-tryptophan  (cytosol)
   Genes: 1005401.3.1662_10.peg or 1005401.3.1663_11.peg

9. (1S,2R)-1-C-(indol-3-yl)glycerol 3-phosphate (TRPS3r), EC 4.2.1.20
   C-(3-Indolyl)-glycerol 3-phosphate <=> Glyceraldehyde 3-phosphate + Indole  (cytosol)
   Genes: (BC82_RS17380 and BC82_RS17375) or BC82_RS23225

10. tryptophan synthase (indole) (TRPS2), EC 4.2.1.122, 4.2.1.20
   Indole + L-serine => H2O + L-tryptophan  (cytosol)
   Genes: (BC82_RS17380 and BC82_RS17375) or BC82_RS23225

11. L-Tryptophan Decarboxy-Lyase (LTDCL), EC 4.1.1.28
   H+ + L-tryptophan => CO2 + Tryptamine  (cytosol)
   Genes: WP_001005582.1 or BC82_RS03250

12. Tryptophan 2-monooxygenase (L_TRPCOO), EC 1.13.12.3
   O2 + L-tryptophan => CO2 + H2O + Indole-3-acetamide  (cytosol)

13. Tryptophanase (L-tryptophan) irreversible (TRPAS2i)
   H2O + L-tryptophan => Indole + Ammonium + Pyruvate  (cytosol)

14. anthranilate synthase 2 (ANS2), EC 4.1.3.27
   chorismate + Ammonium => anthranilate + H2O + H+ + Pyruvate  (cytosol)
   Genes: (BC82_RS17360 and BC82_RS17365) or (WP_000052201.1 or BC82_RS23410)

15. 5-(2-Formylethyl)-4,6-dihydroxypicolinate: NADP+ Oxidoreductase (FEDHPNTOR)
   5-(beta-Formylethyl)-4,6-dihydroxypicolinate + H2O + NADP+ <=> 5-(beta-Carboxyethyl)-4,6-dihydroxypicolinate + 2 H+ + NADPH  (cytosol)
   Genes: BC82_RS06125 or WP_000799956.1

16. 5-(2-Formylethyl)-4,6-dihydroxypicolinate: NAD+ Oxidoreductase (FEDHPOR)
   5-(beta-Formylethyl)-4,6-dihydroxypicolinate + H2O + NAD+ <=> 5-(beta-Carboxyethyl)-4,6-dihydroxypicolinate + 2 H+ + NADH  (cytosol)
   Genes: BC82_RS06125 or WP_000799956.1

17. Catalase (HMR_4227), EC 1.11.1.6
   2 3-hydroxyanthranilate + 4 O2 => Cinnavalininate + 2 Hydrogen peroxide + 4 H+ + 2 superoxide  (cytosol)
   Genes: WP_000488340.1 or BC82_RS03315 or BC82_RS15020

18. Picolinic Acid Decarboxylase (PCLAD), EC 4.1.1.45
   cis,cis-2-amino-3-(3-oxoprop-1-enyl)but-2-enedioate + H+ => 2-aminomuconate 6-semialdehyde(1-) + CO2  (cytosol)
   Genes: WP_072143851.1

Genes: WP_001005582.1, BC82_RS03250, BC82_RS11345, BC82_RS03815, WP_000656027.1, BC82_RS08885, 1005401.3.1665_2_5.peg, 1005401.3.1666_1.peg, BC82_RS17360, BC82_RS17365, WP_000052201.1, BC82_RS23410, BC82_RS06125, WP_000799956.1, WP_000488340.1, BC82_RS03315, BC82_RS15020, 1005401.3.1664_9_6.peg, WP_072143851.1, 1005401.3.1662_10.peg, 1005401.3.1663_11.peg, BC82_RS17380, BC82_RS17375, BC82_RS23225